Starch and sucrose metabolism in an organism or community that the file does not name
Subsystem of GCF_964248195.1 (pascalaldo/bigg_models_data), a genome-scale metabolic model of an organism or community that the file does not name. It holds 9 reactions and 11 genes.
The model file names no subsystems; reactions are grouped by the subsystem or pathway that their identifiers have in BiGG, VMH, KEGG or MetaCyc, so a group may be only a fragment of its pathway.

- Cellobiose 6 phosphate C12H21O14P + H2O -> D-Glucose 6-phosphate + D-Glucose + 2 H+ in the cytosol. 6PHBG_2, encoded by CLOINNGCF_964248195_06705 or CLOINNGCF_964248195_07830 or CLOINNGCF_964248195_09270 or CLOINNGCF_964248195_11735.
- H2O + Alpha,alpha'-Trehalose 6-phosphate <-> D-Fructose + D-Glucose 6-phosphate in the cytosol. Beta-fructofuranosidase, encoded by CLOINNGCF_964248195_02765. MetaNetX MNXR99591.
- H2O + Maltose 6'-phosphate <-> D-Glucose 6-phosphate + D-Glucose in the cytosol. Maltose 6  phosphate glucosidase (EC 3.2.1.122), encoded by CLOINNGCF_964248195_02765 or CLOINNGCF_964248195_06705. Rhea 20421, 20422; KEGG R00838, R06115; MetaNetX MNXR101336.
- Cellobiose + H2O <-> 2 D-Glucose in the cytosol. Beta-glucosidase (EC 3.2.1.21, 3.2.1.74), encoded by CLOINNGCF_964248195_03130. KEGG R00306, R06104; MetaNetX MNXR96241.
- ATP + Cellobiose + H2O -> ADP + D-Glucose 6-phosphate + D-Glucose + H+ in the cytosol. Beta-glucoside kinase, encoded by CLOINNGCF_964248195_13690. MetaNetX MNXR96243.
- H2O + Sucrose 6-phosphate -> Beta-D-fructose + D-Glucose 6-phosphate in the cytosol. FFSD_2, encoded by CLOINNGCF_964248195_04600.
- H2O + Maltose -> 2 D-Glucose in the cytosol. Alpha glucosidase (EC 3.2.1.20), encoded by CLOINNGCF_964248195_12605. KEGG R00028; MetaNetX MNXR101350.
- Maltose + Phosphate -> H2O + Maltose 6'-phosphate in the cytosol. MNXR86162, encoded by CLOINNGCF_964248195_12610.
- Beta D Glucose 1 phosphate -> D-Glucose 6-phosphate in the cytosol. PGMT_2, encoded by CLOINNGCF_964248195_20425.

Genes: CLOINNGCF_964248195_06705, CLOINNGCF_964248195_07830, CLOINNGCF_964248195_09270, CLOINNGCF_964248195_11735, CLOINNGCF_964248195_03130, CLOINNGCF_964248195_13690, CLOINNGCF_964248195_02765, CLOINNGCF_964248195_04600, CLOINNGCF_964248195_12605, CLOINNGCF_964248195_12610, CLOINNGCF_964248195_20425